A KEGG organism pathway
Organism: Leuconostoc suionicum (Prokaryotes > Bacteria > Bacilli > Leuconostoc) (part 4 of 4)
The steps and any description are KEGG's general ones. This genome's genes are matched to them by orthology.

Further reactions
O-Succinyl-L-homoserine <=> L-Homocysteine. O-Succinyl-L-homoserine + Hydrogen sulfide <=> L-Homocysteine + Succinate (R01288, EC 2.5.1.48). Catalysed by cystathionine gamma-synthase: A6B45_08660.
Nicotinate D-ribonucleotide <=> Nicotinate. Nicotinate D-ribonucleotide + Diphosphate + ADP + Orthophosphate <=> Nicotinate + 5-Phospho-alpha-D-ribose 1-diphosphate + ATP + H2O + H+ (R01724, EC 6.3.4.21). Catalysed by nicotinate phosphoribosyltransferase: A6B45_07315.
Nicotinate D-ribonucleotide <=> Nicotinate D-ribonucleoside. Nicotinate D-ribonucleotide + H2O <=> Nicotinate D-ribonucleoside + Orthophosphate (R03346, EC 3.1.3.5). Catalysed by 5'-nucleotidase: A6B45_09485.
NAD+ <=> NADP+. ATP + NAD+ <=> ADP + NADP+ (R00104, EC 2.7.1.23). Catalysed by NAD+ kinase: A6B45_03285.
NAD+ <=> Nicotinamide. NAD+ + Histone N6-acetyl-L-lysine + H2O <=> Nicotinamide + Histone-L-lysine + O-Acetyl-ADP-ribose + H+ (R10633, EC 2.3.1.286). Catalysed by NAD-dependent protein deacetylase/lipoamidase: A6B45_01620.
NAD+ <=> Nicotinamide. NAD+ + Protein N6-acetyl-L-lysine + H2O <=> Nicotinamide + Protein lysine + O-Acetyl-ADP-ribose + H+ (R10634, EC 2.3.1.286). Catalysed by NAD-dependent protein deacetylase/lipoamidase: A6B45_01620.
dGDP <=> dGTP. dGTP + Pyruvate <=> dGDP + Phosphoenolpyruvate (R01858, EC 2.7.1.40). Catalysed by pyruvate kinase: A6B45_03755.
dGDP <=> dGMP. ATP + dGMP <=> ADP + dGDP (R02090, EC 2.7.4.8). Catalysed by guanylate kinase: A6B45_08180, A6B45_08830.
dCDP <=> dCMP. ATP + dCMP <=> ADP + dCDP (R01665, EC 2.7.4.25). Catalysed by CMP/dCMP kinase: A6B45_06055.
L-Alanine <=> D-Alanine (R00401, EC 5.1.1.1). Catalysed by alanine racemase: A6B45_02035, alr (A6B45_08695), A6B45_09365.
Oxalate <=> Oxalyl-CoA. ATP + Oxalate + CoA <=> AMP + Diphosphate + Oxalyl-CoA (R01558, EC 6.2.1.8). Catalysed by oxalate---CoA ligase: A6B45_05475.
4-Guanidinobutanoate <=> 4-Aminobutanoate. L-Arginine + 4-Aminobutanoate <=> L-Ornithine + 4-Guanidinobutanoate (R01989, EC 2.1.4.1). Catalysed by glycine amidinotransferase: A6B45_03985.
Indole <=> L-Tryptophan. L-Serine + Indole <=> L-Tryptophan + H2O (R00674, EC 4.2.1.20). Catalysed by tryptophan synthase alpha chain: A6B45_05580; tryptophan synthase beta chain: A6B45_05600.
Pyridoxamine phosphate <=> Pyridoxamine. ATP + Pyridoxamine <=> ADP + Pyridoxamine phosphate (R02493, EC 2.7.1.35). Catalysed by pyridoxine kinase: A6B45_00440, A6B45_03625.
D-Gluconic acid <=> 6-Phospho-D-gluconate. ATP + D-Gluconic acid <=> ADP + 6-Phospho-D-gluconate (R01737, EC 2.7.1.12). Catalysed by gluconokinase: A6B45_02680.
2-Dehydro-3-deoxy-D-gluconate <=> (4S)-4,6-Dihydroxy-2,5-dioxohexanoate. 2-Dehydro-3-deoxy-D-gluconate + NAD+ <=> (4S)-4,6-Dihydroxy-2,5-dioxohexanoate + NADH + H+ (R01542, EC 1.1.1.127). Catalysed by 2-dehydro-3-deoxy-D-gluconate 5-dehydrogenase: A6B45_04460.
O-Phospho-L-serine <=> L-Cysteine. O-Phospho-L-serine + Hydrogen sulfide <=> L-Cysteine + Orthophosphate (R07274, EC 2.5.1.47). Catalysed by cysteine synthase: A6B45_06020.
Thiamine <=> 5-(2-Hydroxyethyl)-4-methylthiazole + 4-Amino-5-hydroxymethyl-2-methylpyrimidine. Thiamine + H2O <=> 4-Amino-5-hydroxymethyl-2-methylpyrimidine + 5-(2-Hydroxyethyl)-4-methylthiazole + H+ (R02133, EC 3.5.99.2). Catalysed by thiaminase (transcriptional activator TenA): A6B45_07345.
4-Amino-5-aminomethyl-2-methylpyrimidine <=> 4-Amino-5-hydroxymethyl-2-methylpyrimidine. 4-Amino-5-aminomethyl-2-methylpyrimidine + H2O <=> 4-Amino-5-hydroxymethyl-2-methylpyrimidine + Ammonia (R09993, EC 3.5.99.2). Catalysed by thiaminase (transcriptional activator TenA): A6B45_07345.
Thymidine <=> dTMP. ATP + Thymidine <=> ADP + dTMP (R01567, EC 2.7.1.21). Catalysed by thymidine kinase: A6B45_08545.
Thymidine <=> dTMP. dTMP + H2O <=> Thymidine + Orthophosphate (R01569, EC 3.1.3.5). Catalysed by 5'-nucleotidase: A6B45_09485.
7,8-Diaminononanoate <=> 8-Amino-7-(carboxyamino)nonanoate. 7,8-Diaminononanoate + CO2 <=> 8-Amino-7-(carboxyamino)nonanoate (R12933, EC 6.3.3.3). Catalysed by dethiobiotin synthetase: A6B45_01410.
Biotin <=> Biotinyl-5'-AMP. ATP + Biotin <=> Diphosphate + Biotinyl-5'-AMP (R01074, EC 6.3.4.15). Catalysed by BirA family transcriptional regulator, biotin operon repressor / biotin---[acetyl-CoA-carboxylase] ligase: A6B45_01395, A6B45_02505, A6B45_09230.
Biotinyl-5'-AMP <=> Holo-[carboxylase]. Biotinyl-5'-AMP + Apo-[carboxylase] <=> AMP + Holo-[carboxylase] (R05145, EC 6.3.4.15). Catalysed by BirA family transcriptional regulator, biotin operon repressor / biotin---[acetyl-CoA-carboxylase] ligase: A6B45_01395, A6B45_02505, A6B45_09230.
HCO3- <=> CO2. HCO3- + H+ <=> CO2 + H2O (R10092, EC 4.2.1.1). Catalysed by carbonic anhydrase: A6B45_10040.
Maltose <=> D-Glucose. Maltose + Orthophosphate <=> D-Glucose + beta-D-Glucose 1-phosphate (R01555, EC 2.4.1.8). Catalysed by maltose phosphorylase: A6B45_04305.
Tetrahydrobiopterin <=> 7,8-Dihydrobiopterin. Tetrahydrobiopterin + NADP+ <=> 7,8-Dihydrobiopterin + NADPH + H+ (R11765, EC 1.5.1.3). Catalysed by dihydrofolate reductase: A6B45_03660.
Naringenin <=> Naringenin 7-O-beta-D-glucoside. Naringenin 7-O-beta-D-glucoside + H2O <=> Naringenin + beta-D-Glucose (R13081, EC 3.2.1.21). Catalysed by beta-glucosidase: A6B45_04225.
(S)-4-Hydroxymandelonitrile <=> Dhurrin. Dhurrin + H2O <=> (S)-4-Hydroxymandelonitrile + beta-D-Glucose (R10035, EC 3.2.1.21). Catalysed by beta-glucosidase: A6B45_04225.
Reduced FMN <=> FMN. Reduced FMN + NADP+ <=> FMN + NADPH + H+ (R05706, EC 1.5.1.39). Catalysed by FMN reductase [NAD(P)H]: A6B45_08470.
5-Oxoproline <=> L-Glutamate. ATP + 5-Oxoproline + 2 H2O <=> ADP + Orthophosphate + L-Glutamate (R00251, EC 3.5.2.9). Catalysed by 5-oxoprolinase (ATP-hydrolysing) subunit A: A6B45_04895, A6B45_07790.
Propanoate <=> Propanoyl phosphate. ATP + Propanoate <=> ADP + Propanoyl phosphate (R01353, EC 2.7.2.1). Catalysed by acetate kinase: A6B45_02270, A6B45_05985.
myo-Inositol 4-phosphate <=> myo-Inositol. myo-Inositol 4-phosphate + H2O <=> myo-Inositol + Orthophosphate (R01186, EC 3.1.3.25). Catalysed by myo-inositol-1(or 4)-monophosphatase: A6B45_06315.
Putrescine <=> N-Acetylputrescine. Acetyl-CoA + Putrescine <=> CoA + N-Acetylputrescine (R01154, EC 2.3.1.57). Catalysed by diamine N-acetyltransferase: A6B45_02745.
3,4-Dihydroxymandelaldehyde <=> 3,4-Dihydroxyphenylethyleneglycol. 3,4-Dihydroxyphenylethyleneglycol + NAD+ <=> 3,4-Dihydroxymandelaldehyde + NADH + H+ (R04880, EC 1.1.1.1). Catalysed by acetaldehyde dehydrogenase / alcohol dehydrogenase: A6B45_00620; alcohol dehydrogenase, propanol-preferring: A6B45_09255.
3'-Phosphoadenylyl sulfate <=> Adenylyl sulfate. 3'-Phosphoadenylyl sulfate + H2O <=> Adenylyl sulfate + Orthophosphate (R00508, EC 3.1.3.7). Catalysed by bifunctional oligoribonuclease and PAP phosphatase NrnA: A6B45_07570.
D-Galactose <=> D-Tagatose (R13545, EC 5.3.1.4). Catalysed by L-arabinose isomerase: A6B45_04125.
UDP-L-arabinose <=> UDP-L-arabinofuranose (R09009, EC 5.4.99.9). Catalysed by UDP-galactopyranose mutase: A6B45_06620.
Arabinan <=> L-Arabinose. Arabinan + H2O <=> Arabinan + L-Arabinose (R01762, EC 3.2.1.55). Catalysed by alpha-L-arabinofuranosidase: A6B45_04285.
Lactose <=> alpha-D-Glucose + D-Galactose. Lactose + H2O <=> alpha-D-Glucose + D-Galactose (R01678, EC 3.2.1.23). Catalysed by beta-galactosidase: lacZ (A6B45_06195).
Raffinose <=> Sucrose. Raffinose + H2O <=> D-Galactose + Sucrose (R01103, EC 3.2.1.22). Catalysed by alpha-galactosidase: A6B45_04255.
Raffinose <=> Melibiose. Raffinose + H2O <=> Melibiose + D-Fructose (R02410, EC 3.2.1.26). Catalysed by beta-fructofuranosidase: A6B45_01335.
Melibiose <=> D-Glucose. Melibiose + H2O <=> D-Galactose + D-Glucose (R01101, EC 3.2.1.22). Catalysed by alpha-galactosidase: A6B45_04255.
Stachyose <=> D-Gal alpha 1->6D-Gal alpha 1->6D-Glucose. Stachyose + H2O <=> D-Gal alpha 1->6D-Gal alpha 1->6D-Glucose + D-Fructose (R03635, EC 3.2.1.26). Catalysed by beta-fructofuranosidase: A6B45_01335.
D-Gal alpha 1->6D-Gal alpha 1->6D-Glucose <=> D-Galactose. D-Gal alpha 1->6D-Gal alpha 1->6D-Glucose + H2O <=> D-Galactose + Melibiose (R05549, EC 3.2.1.22). Catalysed by alpha-galactosidase: A6B45_04255.
Raffinose <=> Stachyose. Stachyose + H2O <=> Raffinose + D-Galactose (R03634, EC 3.2.1.22). Catalysed by alpha-galactosidase: A6B45_04255.
sn-Glycerol 3-phosphate <=> Glycerone phosphate. sn-Glycerol 3-phosphate + NAD+ <=> Glycerone phosphate + NADH + H+ (R00842, EC 1.1.1.94). Catalysed by glycerol-3-phosphate dehydrogenase (NAD(P)+): A6B45_02895.
sn-Glycerol 3-phosphate <=> Glycerone phosphate. sn-Glycerol 3-phosphate + NADP+ <=> Glycerone phosphate + NADPH + H+ (R00844, EC 1.1.1.94). Catalysed by glycerol-3-phosphate dehydrogenase (NAD(P)+): A6B45_02895.
sn-Glycerol 3-phosphate <=> 1-Acyl-sn-glycerol 3-phosphate. Acyl phosphate + sn-Glycerol 3-phosphate <=> 1-Acyl-sn-glycerol 3-phosphate + Orthophosphate (R12241, EC 2.3.1.275). Catalysed by acyl phosphate:glycerol-3-phosphate acyltransferase: A6B45_06425.
1,2-Diacyl-sn-glycerol <=> Phosphatidate. ATP + 1,2-Diacyl-sn-glycerol <=> ADP + Phosphatidate (R02240, EC 2.7.1.107). Catalysed by diacylglycerol kinase (ATP): A6B45_07535.
Diglucosyldiacylglycerol <=> Glycerophosphoglycoglycerolipid. Phosphatidylglycerol + Diglucosyldiacylglycerol <=> 1,2-Diacyl-sn-glycerol + Glycerophosphoglycoglycerolipid (R05081, EC 2.7.8.20). Catalysed by lipoteichoic acid synthase: A6B45_00215, A6B45_01890.
1,2-Diacyl-sn-glycerol <=> 1,2-Diacyl-3-alpha-D-glucosyl-sn-glycerol. UDP-glucose + 1,2-Diacyl-sn-glycerol <=> UDP + 1,2-Diacyl-3-alpha-D-glucosyl-sn-glycerol (R10850, EC 2.4.1.337). Catalysed by 1,2-diacylglycerol 3-alpha-glucosyltransferase: A6B45_01870.
1,2-Diacyl-3-alpha-D-glucosyl-sn-glycerol <=> alpha-Kojibiosyldiacylglycerol. UDP-glucose + 1,2-Diacyl-3-alpha-D-glucosyl-sn-glycerol <=> UDP + alpha-Kojibiosyldiacylglycerol (R05164, EC 2.4.1.208). Catalysed by 1,2-diacylglycerol-3-alpha-glucose alpha-1,2-glucosyltransferase: A6B45_01875.
alpha-Kojibiosyldiacylglycerol <=> Glycerophosphoglycoglycerolipid. Phosphatidylglycerol + alpha-Kojibiosyldiacylglycerol <=> 1,2-Diacyl-sn-glycerol + Glycerophosphoglycoglycerolipid (R10849, EC 2.7.8.20). Catalysed by lipoteichoic acid synthase: A6B45_00215, A6B45_01890.
N-Acetyl-D-glucosamine 6-phosphate <=> D-Glucosamine 6-phosphate. N-Acetyl-D-glucosamine 6-phosphate + H2O <=> D-Glucosamine 6-phosphate + Acetate (R02059, EC 3.5.1.25). Catalysed by N-acetylglucosamine-6-phosphate deacetylase: A6B45_02050.
Lactosylceramide <=> Globotriaosylceramide. H2O + Globotriaosylceramide <=> D-Galactose + Lactosylceramide (R05961, EC 3.2.1.22). Catalysed by alpha-galactosidase: A6B45_04255.
CDP-diacylglycerol <=> Phosphatidylglycerophosphate. CDP-diacylglycerol + sn-Glycerol 3-phosphate <=> CMP + Phosphatidylglycerophosphate (R01801, EC 2.7.8.5). Catalysed by CDP-diacylglycerol---glycerol-3-phosphate 3-phosphatidyltransferase: A6B45_02830.
Cardiolipin <=> Phosphatidylglycerol. 2 Phosphatidylglycerol <=> Cardiolipin + Glycerol (R07390, EC 2.7.8.-). Catalysed by cardiolipin synthase A/B: A6B45_02810.
D-Glucose 6-phosphate <=> D-Glucose. ATP + D-Glucose <=> ADP + D-Glucose 6-phosphate (R00299, EC 2.7.1.2). Catalysed by glucokinase: A6B45_03270.
D-Glucose 6-phosphate <=> D-Fructose 6-phosphate (R00771, EC 5.3.1.9). Catalysed by glucose-6-phosphate isomerase: pgi.
Lactosylceramide <=> Glucosylceramide. Lactosylceramide + H2O <=> Glucosylceramide + D-Galactose (R03355, EC 3.2.1.23). Catalysed by beta-galactosidase: lacZ.
Cys-Gly <=> Glycine + L-Cysteine. Cys-Gly + H2O <=> L-Cysteine + Glycine (R00899, EC 3.4.11.2). Catalysed by aminopeptidase N: A6B45_02440.
R-S-Cysteinylglycine <=> S-Substituted L-cysteine. R-S-Cysteinylglycine + H2O <=> S-Substituted L-cysteine + Glycine (R04951, EC 3.4.11.2). Catalysed by aminopeptidase N: A6B45_02440.
Glutathione disulfide <=> Glutathione. 2 Glutathione + NADP+ <=> Glutathione disulfide + NADPH + H+ (R00115, EC 1.8.1.7). Catalysed by glutathione reductase (NADPH): A6B45_03920, A6B45_04535.
Glutathione disulfide <=> Glutathione. Hydrogen peroxide + 2 Glutathione <=> Glutathione disulfide + 2 H2O (R00274, EC 1.11.1.9). Catalysed by glutathione peroxidase: A6B45_00035.
L-Asparagine <=> L-Aspartate. L-Asparagine + H2O <=> L-Aspartate + Ammonia (R00485, EC 3.5.1.1). Catalysed by L-asparaginase: A6B45_03790.
ITP <=> IMP. ITP + H2O <=> IMP + Diphosphate (R00720, EC 3.6.1.66). Catalysed by XTP/dITP diphosphohydrolase: A6B45_02955, A6B45_08560.
ITP <=> IDP. ATP + IDP <=> ADP + ITP (R00722, EC 2.7.4.6). Catalysed by nucleoside-diphosphate kinase: A6B45_07480.
Ethanol <=> Acetaldehyde. Ethanol + NAD+ <=> Acetaldehyde + NADH + H+ (R00754, EC 1.1.1.1). Catalysed by acetaldehyde dehydrogenase / alcohol dehydrogenase: A6B45_00620; alcohol dehydrogenase, propanol-preferring: A6B45_09255.
D-Ribose <=> D-Ribose 5-phosphate. ATP + D-Ribose <=> ADP + D-Ribose 5-phosphate (R01051, EC 2.7.1.15). Catalysed by ribokinase: A6B45_03345, A6B45_03860.
ADP-ribose <=> D-Ribose 5-phosphate. ADP-ribose + H2O <=> AMP + D-Ribose 5-phosphate (R01054, EC 3.6.1.13, 3.6.1.-). Catalysed by ADP-ribose diphosphatase: A6B45_03410.
Butanal <=> Butanoyl-CoA. Butanal + CoA + NAD+ <=> Butanoyl-CoA + NADH + H+ (R01172, EC 1.2.1.10). Catalysed by acetaldehyde dehydrogenase / alcohol dehydrogenase: A6B45_00620.
O-Acetyl-L-homoserine <=> L-Homocysteine. O-Acetyl-L-homoserine + Hydrogen sulfide <=> L-Homocysteine + Acetate (R01287, EC 2.5.1.49). Catalysed by O-acetylhomoserine (thiol)-lyase: A6B45_08635.
L-Asparagine <=> 2-Oxosuccinamate. L-Asparagine + 2-Oxo acid <=> 2-Oxosuccinamate + L-Amino acid (R01346, EC 2.6.1.14). Catalysed by asparagine---oxo-acid transaminase: A6B45_04915, A6B45_06510.
2-Oxosuccinamate <=> Oxaloacetate. 2-Oxosuccinamate + H2O <=> Oxaloacetate + Ammonia (R00348, EC 3.5.1.3). Catalysed by omega-amidase: A6B45_00085.
1,4-beta-D-Xylan <=> D-Xylose. D-Xylose + 1,4-beta-D-Xylan <=> 1,4-beta-D-Xylan + H2O (R01433, EC 3.2.1.37). Catalysed by xylan 1,4-beta-xylosidase: A6B45_04090.
D-Xylose <=> D-Xylulose (R01432, EC 5.3.1.5). Catalysed by xylose isomerase: A6B45_00540.
Deoxycytidine <=> dCMP. dCMP + H2O <=> Deoxycytidine + Orthophosphate (R01664, EC 3.1.3.5). Catalysed by 5'-nucleotidase: A6B45_09485.
O-Acetyl-L-homoserine <=> L-Homoserine. Acetyl-CoA + L-Homoserine <=> CoA + O-Acetyl-L-homoserine (R01776, EC 2.3.1.31). Catalysed by homoserine O-succinyltransferase/O-acetyltransferase: A6B45_08665.
O-Acetyl-L-homoserine <=> L-Homocysteine. O-Acetyl-L-homoserine + Thiosulfate + Thioredoxin + H+ <=> L-Homocysteine + Sulfite + Thioredoxin disulfide + Acetate (R02026). Catalysed by cystathionine gamma-synthase: A6B45_08660; O-acetylhomoserine (thiol)-lyase: A6B45_08635.
Nicotinamide-beta-riboside <=> Nicotinamide D-ribonucleotide. Nicotinamide D-ribonucleotide + H2O <=> Nicotinamide-beta-riboside + Orthophosphate (R02323, EC 3.1.3.5). Catalysed by 5'-nucleotidase: A6B45_09485.
Nicotinamide D-ribonucleotide <=> NAD+. ATP + Nicotinamide D-ribonucleotide <=> Diphosphate + NAD+ (R00137, EC 2.7.7.1, 2.7.7.18). Catalysed by nicotinate-nucleotide adenylyltransferase: A6B45_08305; HTH-type transcriptional regulator, transcriptional repressor of NAD biosynthesis genes: A6B45_07170.
Nicotinamide-beta-riboside <=> Nicotinamide D-ribonucleotide. ATP + Nicotinamide-beta-riboside <=> ADP + Nicotinamide D-ribonucleotide (R02324, EC 2.7.1.22). Catalysed by HTH-type transcriptional regulator, transcriptional repressor of NAD biosynthesis genes: A6B45_07170.
Deoxycytidine <=> Deoxyuridine. Deoxycytidine + H2O <=> Deoxyuridine + Ammonia (R02485, EC 3.5.4.5). Catalysed by cytidine deaminase: A6B45_02140.
Deoxyuridine <=> dUMP. ATP + Deoxyuridine <=> ADP + dUMP (R02099, EC 2.7.1.21). Catalysed by thymidine kinase: A6B45_08545.
Deoxyuridine <=> dUMP. dUMP + H2O <=> Deoxyuridine + Orthophosphate (R02102, EC 3.1.3.5). Catalysed by 5'-nucleotidase: A6B45_09485.
(R)-S-Lactoylglutathione <=> Methylglyoxal. (R)-S-Lactoylglutathione <=> Glutathione + Methylglyoxal (R02530, EC 4.4.1.5). Catalysed by lactoylglutathione lyase: A6B45_02910.
beta-D-Fructose 6-phosphate <=> alpha-D-Glucose 6-phosphate. alpha-D-Glucose 6-phosphate <=> beta-D-Fructose 6-phosphate (R02740, EC 5.3.1.9). Catalysed by glucose-6-phosphate isomerase: pgi.
2-Deoxy-D-ribose 5-phosphate <=> Deoxyribose. 2-Deoxy-D-ribose 5-phosphate + ADP <=> Deoxyribose + ATP (R02750, EC 2.7.1.15). Catalysed by ribokinase: A6B45_03345, A6B45_03860.
3-Oxoacyl-[acyl-carrier protein] <=> (3R)-3-Hydroxyacyl-[acyl-carrier protein]. (3R)-3-Hydroxyacyl-[acyl-carrier protein] + NADP+ <=> 3-Oxoacyl-[acyl-carrier protein] + NADPH + H+ (R02767, EC 1.1.1.100). Catalysed by 3-oxoacyl-[acyl-carrier protein] reductase: A6B45_01455, A6B45_05915.
(3R)-3-Hydroxyacyl-[acyl-carrier protein] <=> trans-2,3-Dehydroacyl-[acyl-carrier protein]. (3R)-3-Hydroxyacyl-[acyl-carrier protein] <=> trans-2,3-Dehydroacyl-[acyl-carrier protein] + H2O (R10208, EC 4.2.1.59). Catalysed by 3-hydroxyacyl-[acyl-carrier-protein] dehydratase: A6B45_01425, A6B45_01470.
UDP-N-acetylmuramoyl-L-alanine <=> UDP-N-acetylmuramoyl-L-alanyl-D-glutamate. ATP + UDP-N-acetylmuramoyl-L-alanine + D-Glutamate <=> ADP + Orthophosphate + UDP-N-acetylmuramoyl-L-alanyl-D-glutamate (R02783, EC 6.3.2.9). Catalysed by UDP-N-acetylmuramoylalanine--D-glutamate ligase: A6B45_07065.
UDP-N-acetylmuramoyl-L-alanyl-gamma-D-glutamyl-L-lysine <=> UDPMurNAc(oyl-L-Ala-D-gamma-Glu-L-Lys-D-Ala-D-Ala). ATP + UDP-N-acetylmuramoyl-L-alanyl-gamma-D-glutamyl-L-lysine + D-Alanyl-D-alanine <=> ADP + Orthophosphate + UDPMurNAc(oyl-L-Ala-D-gamma-Glu-L-Lys-D-Ala-D-Ala) (R04573, EC 6.3.2.10). Catalysed by UDP-N-acetylmuramoyl-tripeptide--D-alanyl-D-alanine ligase: A6B45_02185.
UDPMurNAc(oyl-L-Ala-D-gamma-Glu-L-Lys-D-Ala-D-Ala) <=> MurAc(oyl-L-Ala-D-gamma-Glu-L-Lys-D-Ala-D-Ala)-diphospho-undecaprenol. UDPMurNAc(oyl-L-Ala-D-gamma-Glu-L-Lys-D-Ala-D-Ala) + di-trans,poly-cis-Undecaprenyl phosphate <=> UMP + MurAc(oyl-L-Ala-D-gamma-Glu-L-Lys-D-Ala-D-Ala)-diphospho-undecaprenol (R05629, EC 2.7.8.13). Catalysed by phospho-N-acetylmuramoyl-pentapeptide-transferase: A6B45_07070.
MurAc(oyl-L-Ala-D-gamma-Glu-L-Lys-D-Ala-D-Ala)-diphospho-undecaprenol <=> Undecaprenyl-diphospho-N-acetylmuramoyl-(N-acetylglucosamine)-L-alanyl-gamma-D-glutamyl-L-lysyl-D-alanyl-D-alanine. MurAc(oyl-L-Ala-D-gamma-Glu-L-Lys-D-Ala-D-Ala)-diphospho-undecaprenol + UDP-N-acetyl-alpha-D-glucosamine <=> Undecaprenyl-diphospho-N-acetylmuramoyl-(N-acetylglucosamine)-L-alanyl-gamma-D-glutamyl-L-lysyl-D-alanyl-D-alanine + UDP (R05662, EC 2.4.1.227). Catalysed by UDP-N-acetylglucosamine--N-acetylmuramyl-(pentapeptide) pyrophosphoryl-undecaprenol N-acetylglucosamine transferase: A6B45_07060.
Undecaprenyl-diphospho-N-acetylmuramoyl-(N-acetylglucosamine)-L-alanyl-gamma-D-glutamyl-L-lysyl-D-alanyl-D-alanine <=> Undecaprenyl-diphospho-N-acetylmuramoyl-(N-acetylglucosamine)-L-alanyl-D-isoglutaminyl-L-lysyl-D-alanyl-D-alanine. ATP + Undecaprenyl-diphospho-N-acetylmuramoyl-(N-acetylglucosamine)-L-alanyl-gamma-D-glutamyl-L-lysyl-D-alanyl-D-alanine + Ammonia <=> ADP + Orthophosphate + Undecaprenyl-diphospho-N-acetylmuramoyl-(N-acetylglucosamine)-L-alanyl-D-isoglutaminyl-L-lysyl-D-alanyl-D-alanine (R05030, EC 6.3.5.13). Catalysed by lipid II isoglutaminyl synthase (glutamine-hydrolysing): A6B45_08585; lipid II isoglutaminyl synthase (glutamine-hydrolysing): A6B45_08580.
Undecaprenyl-diphospho-N-acetylmuramoyl-(N-acetylglucosamine)-L-alanyl-gamma-D-glutamyl-L-lysyl-D-alanyl-D-alanine <=> Undecaprenyl-diphospho-N-acetylmuramoyl-(N-acetylglucosamine)-L-alanyl-gamma-D-glutamyl-L-lysyl-(L-alanyl)-D-alanyl-D-alanine. L-Alanyl-tRNA + Undecaprenyl-diphospho-N-acetylmuramoyl-(N-acetylglucosamine)-L-alanyl-gamma-D-glutamyl-L-lysyl-D-alanyl-D-alanine <=> tRNA(Ala) + Undecaprenyl-diphospho-N-acetylmuramoyl-(N-acetylglucosamine)-L-alanyl-gamma-D-glutamyl-L-lysyl-(L-alanyl)-D-alanyl-D-alanine (R08779, EC 2.3.2.10). Catalysed by serine/alanine adding enzyme: A6B45_08485.
Undecaprenyl-diphospho-N-acetylmuramoyl-(N-acetylglucosamine)-L-alanyl-gamma-D-glutamyl-L-lysyl-(L-alanyl)-D-alanyl-D-alanine <=> Undecaprenyl-diphospho-N-acetylmuramoyl-(N-acetylglucosamine)-L-alanyl-gamma-D-glutamyl-L-lysyl-(L-alanyl-L-alanyl)-D-alanyl-D-alanine. L-Alanyl-tRNA + Undecaprenyl-diphospho-N-acetylmuramoyl-(N-acetylglucosamine)-L-alanyl-gamma-D-glutamyl-L-lysyl-(L-alanyl)-D-alanyl-D-alanine <=> tRNA(Ala) + Undecaprenyl-diphospho-N-acetylmuramoyl-(N-acetylglucosamine)-L-alanyl-gamma-D-glutamyl-L-lysyl-(L-alanyl-L-alanyl)-D-alanyl-D-alanine (R08780, EC 2.3.2.-). Catalysed by alanine adding enzyme: A6B45_01570.
XTP <=> Xanthosine 5'-phosphate. XTP + H2O <=> Xanthosine 5'-phosphate + Diphosphate (R02720, EC 3.6.1.66). Catalysed by XTP/dITP diphosphohydrolase: A6B45_02955, A6B45_08560.
Pantetheine <=> Pantetheine 4'-phosphate. ATP + Pantetheine <=> ADP + Pantetheine 4'-phosphate (R02971, EC 2.7.1.33). Catalysed by type I pantothenate kinase: A6B45_09055.
3-Mercaptolactate <=> Mercaptopyruvate. 3-Mercaptolactate + NAD+ <=> Mercaptopyruvate + NADH + H+ (R03104, EC 1.1.1.27). Catalysed by L-lactate dehydrogenase: A6B45_00370.
UDP-N-acetylmuramoyl-L-alanine <=> UDP-N-acetylmuramate. ATP + UDP-N-acetylmuramate + L-Alanine <=> ADP + Orthophosphate + UDP-N-acetylmuramoyl-L-alanine (R03193, EC 6.3.2.8). Catalysed by UDP-N-acetylmuramate--alanine ligase: A6B45_03430.
O-Acetyl-L-homoserine <=> L-Cystathionine. O-Acetyl-L-homoserine + L-Cysteine <=> L-Cystathionine + Acetate (R03217, EC 2.5.1.48). Catalysed by cystathionine gamma-synthase: A6B45_08660.
2',3'-Cyclic AMP <=> 3'-AMP. 2',3'-Cyclic AMP + H2O <=> 3'-AMP (R03537, EC 3.1.4.16). Catalysed by 2',3'-cyclic-nucleotide 2'-phosphodiesterase / 3'-nucleotidase: A6B45_08965.
3'-AMP <=> Adenosine. 3'-AMP + H2O <=> Adenosine + Orthophosphate (R01562, EC 3.1.3.6). Catalysed by 2',3'-cyclic-nucleotide 2'-phosphodiesterase / 3'-nucleotidase: A6B45_08965.
2',3'-Cyclic UMP <=> 3'-UMP. 2',3'-Cyclic UMP + H2O <=> 3'-UMP (R03538, EC 3.1.4.16). Catalysed by 2',3'-cyclic-nucleotide 2'-phosphodiesterase / 3'-nucleotidase: A6B45_08965.
3'-UMP <=> Uridine. 3'-UMP + H2O <=> Uridine + Orthophosphate (R01877, EC 3.1.3.6). Catalysed by 2',3'-cyclic-nucleotide 2'-phosphodiesterase / 3'-nucleotidase: A6B45_08965.
Carbamate <=> Carbamoyl phosphate. ATP + Carbamate <=> ADP + Carbamoyl phosphate (R01395, EC 6.3.5.5). Catalysed by carbamoyl-phosphate synthase large subunit: A6B45_05755, A6B45_06450; carbamoyl-phosphate synthase small subunit: A6B45_05760, A6B45_06455.
L-Selenocysteine <=> L-Alanine + Hydrogen selenide. L-Selenocysteine + Reduced acceptor <=> Hydrogen selenide + L-Alanine + Acceptor (R03599, EC 4.4.1.16). Catalysed by cysteine desulfurase / selenocysteine lyase: A6B45_09845.
Glutaminyl-tRNA <=> L-Glutamyl-tRNA(Gln). Glutaminyl-tRNA + L-Glutamate + Orthophosphate + ADP <=> L-Glutamyl-tRNA(Gln) + L-Glutamine + ATP + H2O (R03905, EC 6.3.5.7). Catalysed by aspartyl-tRNA(Asn)/glutamyl-tRNA(Gln) amidotransferase subunit A: gatA (A6B45_07545); aspartyl-tRNA(Asn)/glutamyl-tRNA(Gln) amidotransferase subunit B: A6B45_07540; aspartyl-tRNA(Asn)/glutamyl-tRNA(Gln) amidotransferase subunit C: A6B45_07550.
L-Glutamyl-tRNA(Gln) <=> L-Glutamate. ATP + L-Glutamate + tRNA(Gln) <=> AMP + Diphosphate + L-Glutamyl-tRNA(Gln) (R03651, EC 6.1.1.24). Catalysed by nondiscriminating glutamyl-tRNA synthetase: A6B45_00695.
2',3'-Cyclic CMP <=> 3'-CMP. 2',3'-Cyclic CMP + H2O <=> 3'-CMP (R03929, EC 3.1.4.16). Catalysed by 2',3'-cyclic-nucleotide 2'-phosphodiesterase / 3'-nucleotidase: A6B45_08965.
3'-CMP <=> Cytidine. 3'-CMP + H2O <=> Cytidine + Orthophosphate (R02370, EC 3.1.3.6). Catalysed by 2',3'-cyclic-nucleotide 2'-phosphodiesterase / 3'-nucleotidase: A6B45_08965.
alpha-D-Galactosyl-(1->4)-beta-D-galactosyl-(1->4)-beta-D-glucosyl-(1<->1)-ceramide <=> Lactosylceramide. alpha-D-Galactosyl-(1->4)-beta-D-galactosyl-(1->4)-beta-D-glucosyl-(1<->1)-ceramide + H2O <=> D-Galactose + Lactosylceramide (R03618, EC 3.2.1.22). Catalysed by alpha-galactosidase: A6B45_04255.
L-Selenocysteine <=> L-Selenocystathionine. O-Phosphorylhomoserine + L-Selenocysteine <=> L-Selenocystathionine + Orthophosphate (R04944, EC 2.5.1.48). Catalysed by cystathionine gamma-synthase: A6B45_08660.
L-Selenocystathionine <=> Selenohomocysteine. L-Selenocystathionine + H2O <=> Selenohomocysteine + Ammonia + Pyruvate (R04941, EC 4.4.1.13). Catalysed by cysteine-S-conjugate beta-lyase: A6B45_06025, A6B45_08655.
Selenohomocysteine <=> L-Selenomethionine. Selenohomocysteine + 5-Methyltetrahydropteroyltri-L-glutamate <=> L-Selenomethionine + Tetrahydropteroyltri-L-glutamate (R09365, EC 2.1.1.14). Catalysed by 5-methyltetrahydropteroyltriglutamate--homocysteine methyltransferase: A6B45_08615.
L-Selenomethionine <=> Selenomethionyl-tRNA(Met). ATP + L-Selenomethionine + tRNA(Met) <=> AMP + Diphosphate + Selenomethionyl-tRNA(Met) (R04773, EC 6.1.1.10). Catalysed by methionyl-tRNA synthetase: A6B45_01390.
L-Selenocysteine <=> L-Selenocystathionine. O-Succinyl-L-homoserine + L-Selenocysteine <=> L-Selenocystathionine + Succinate (R04946, EC 2.5.1.48). Catalysed by cystathionine gamma-synthase: A6B45_08660.
2',3'-Cyclic GMP <=> Guanosine 3'-phosphate. 2',3'-Cyclic GMP + H2O <=> Guanosine 3'-phosphate (R05135, EC 3.1.4.16). Catalysed by 2',3'-cyclic-nucleotide 2'-phosphodiesterase / 3'-nucleotidase: A6B45_08965.
Guanosine 3'-phosphate <=> Guanosine. Guanosine 3'-phosphate + H2O <=> Guanosine + Orthophosphate (R02148, EC 3.1.3.6). Catalysed by 2',3'-cyclic-nucleotide 2'-phosphodiesterase / 3'-nucleotidase: A6B45_08965.
trans-3-Chloroallyl aldehyde <=> trans-3-Chloro-2-propene-1-ol. trans-3-Chloro-2-propene-1-ol + NAD+ <=> trans-3-Chloroallyl aldehyde + NADH + H+ (R05233, EC 1.1.1.1). Catalysed by acetaldehyde dehydrogenase / alcohol dehydrogenase: A6B45_00620; alcohol dehydrogenase, propanol-preferring: A6B45_09255.
cis-3-Chloroallyl aldehyde <=> cis-3-Chloro-2-propene-1-ol. cis-3-Chloro-2-propene-1-ol + NAD+ <=> cis-3-Chloroallyl aldehyde + NADH + H+ (R05234, EC 1.1.1.1). Catalysed by acetaldehyde dehydrogenase / alcohol dehydrogenase: A6B45_00620; alcohol dehydrogenase, propanol-preferring: A6B45_09255.
Biuret <=> Urea-1-carboxylate. Biuret + H2O <=> Urea-1-carboxylate + Ammonia (R05563, EC 3.5.1.84). Catalysed by biuret amidohydrolase: A6B45_07225.
(R)-Lipoate <=> Lipoyl-AMP. ATP + (R)-Lipoate <=> Diphosphate + Lipoyl-AMP (R07770, EC 6.3.1.20). Catalysed by lipoate---protein ligase: A6B45_03560.
N-Acetyl-D-galactosamine <=> N-Acetyl-D-galactosamine 6-phosphate. N-Acetyl-D-galactosamine + Protein N(pi)-phospho-L-histidine <=> N-Acetyl-D-galactosamine 6-phosphate + Protein histidine (R08366, EC 2.7.1.-). Catalysed by N-acetylgalactosamine PTS system EIIA component: A6B45_05955.
D-Galactosamine <=> D-Galactosamine 6-phosphate. D-Galactosamine + Protein N(pi)-phospho-L-histidine <=> D-Galactosamine 6-phosphate + Protein histidine (R08367, EC 2.7.1.-). Catalysed by N-acetylgalactosamine PTS system EIIA component: A6B45_05955.
Linamarin <=> Acetone cyanohydrin. Linamarin + H2O <=> Acetone cyanohydrin + beta-D-Glucose (R10040, EC 3.2.1.21). Catalysed by beta-glucosidase: A6B45_04225.
(S)-2-Aminobutanoate <=> 2-Oxobutanoate. (S)-2-Aminobutanoate + 2-Oxoglutarate <=> 2-Oxobutanoate + L-Glutamate (R10991, EC 2.6.1.42). Catalysed by branched-chain amino acid aminotransferase: A6B45_06210.
(S)-2-Aminobutanoate <=> gamma-L-Glutamyl-L-2-aminobutyrate. ATP + L-Glutamate + (S)-2-Aminobutanoate <=> ADP + Orthophosphate + gamma-L-Glutamyl-L-2-aminobutyrate (R10993, EC 6.3.2.2). Catalysed by glutamate---cysteine ligase: A6B45_08900, A6B45_09910.
(R)-Lipoate <=> Enzyme N6-(lipoyl)lysine. ATP + (R)-Lipoate + [Lipoyl-carrier protein]-L-lysine <=> Protein N6-(lipoyl)lysine + AMP + Diphosphate (R11143, EC 6.3.1.20). Catalysed by lipoate---protein ligase: A6B45_03560.
Isomaltose <=> D-Glucose. Isomaltose + H2O <=> alpha-D-Glucose + D-Glucose (R01718, EC 3.2.1.10). Catalysed by oligo-1,6-glucosidase: A6B45_04025, A6B45_04320, A6B45_04375.
Acyl-[acyl-carrier protein] <=> Acyl phosphate. Acyl-[acyl-carrier protein] + Orthophosphate <=> Acyl phosphate + Acyl-carrier protein (R12240, EC 2.3.1.274). Catalysed by phosphate acyltransferase: A6B45_02605.
(R)-Lipoate <=> Lipoylprotein. ATP + (R)-Lipoate + Glycine cleavage system H <=> Lipoylprotein + AMP + Diphosphate (R12433, EC 6.3.1.20). Catalysed by lipoate---protein ligase: A6B45_03560.
Dihydrolipoate <=> Dihydrolipoyl-AMP. ATP + Dihydrolipoate <=> Dihydrolipoyl-AMP + Diphosphate (R12434). Catalysed by lipoate---protein ligase: A6B45_03560.
Daidzin <=> Daidzein. Daidzin + H2O <=> Daidzein + beta-D-Glucose (R13051, EC 3.2.1.21). Catalysed by beta-glucosidase: A6B45_04225.
Acyl-[acyl-carrier protein] + Malonyl-[acyl-carrier protein] <=> 3-Oxoacyl-[acyl-carrier protein] + CO2 + Acyl-carrier protein (R02768, EC 2.3.1.179). Catalysed by 3-oxoacyl-[acyl-carrier-protein] synthase II: A6B45_01460.

Other genes on the map
A6B45_09025: F0F1 ATP synthase subunit A [K02108]
A6B45_09015: F0F1 ATP synthase subunit B [K02109]
A6B45_09020: F0F1 ATP synthase subunit C [K02110]
A6B45_09005: F0F1 ATP synthase subunit alpha [K02111; EC 7.1.2.2, 7.2.2.1]
A6B45_08995: F0F1 ATP synthase subunit beta [K02112; EC 7.1.2.2, 7.2.2.1]
A6B45_09010: F0F1 ATP synthase subunit delta [K02113]
A6B45_08990: F0F1 ATP synthase subunit epsilon [K02114]
A6B45_09000: F0F1 ATP synthase subunit gamma [K02115]
A6B45_01705: glucosamine-6-phosphate deaminase [K02564; EC 3.5.99.6]
A6B45_03150: carboxypeptidase [K05366; EC 2.4.99.28, 3.4.16.4]
A6B45_01700: peptidase M15 [K07258; EC 3.4.16.4]
A6B45_09750: peptidase M15 [K07258; EC 3.4.16.4]
A6B45_01350: peptidase M15 [K07260; EC 3.4.17.14]
A6B45_07075: penicillin-binding protein [K08724]
A6B45_00090: aspartate aminotransferase [K08969; EC 2.6.1.117]
A6B45_05785: penicillin-binding protein [K12555; EC 2.4.99.28, 3.4.16.4]
A6B45_01575: cell division protein FtsI [K21465]

Name of this pathway: Metabolic pathways - Leuconostoc suionicum
KEGG pathway lsu01100

Modules complete in this genome
Valine/isoleucine biosynthesis, pyruvate => valine / 2-oxobutanoate => isoleucine (M00019)
Cysteine biosynthesis, serine => cysteine (M00021)
Tryptophan biosynthesis, chorismate => tryptophan (M00023)
Riboflavin biosynthesis, plants and bacteria, GTP => riboflavin/FMN/FAD (M00125)
C10-C20 isoprenoid biosynthesis, bacteria (M00364)
Histidine biosynthesis, PRPP => histidine (M00026)
Ornithine biosynthesis, glutamate => ornithine (M00028)
De novo purine biosynthesis, PRPP + glutamine => IMP (M00048)
Adenine ribonucleotide biosynthesis, IMP => ADP,ATP (M00049)
Guanine ribonucleotide biosynthesis, IMP => GDP,GTP (M00050)
Pyrimidine ribonucleotide biosynthesis, UMP => UDP/UTP,CDP/CTP (M00052)
Deoxyribonucleotide biosynthesis, ADP/GDP/CDP/UDP => dATP/dGTP/dCTP/dUTP (M00053)
beta-Oxidation, acyl-CoA synthesis (M00086)
C1-unit interconversion, prokaryotes (M00140)
Glycolysis, core module involving three-carbon compounds (M00002)
PRPP biosynthesis, ribose-5P => PRPP (M00005)
Pentose phosphate pathway, oxidative phase, glucose-6P => ribulose-5P (M00006)
Menaquinone biosynthesis, chorismate (+ polyprenyl-PP) => menaquinol (M00116)
Proline biosynthesis, glutamate => proline (M00015)
Methionine biosynthesis, aspartate => homoserine => methionine (M00017)
Threonine biosynthesis, aspartate => homoserine => threonine (M00018)
Coenzyme A biosynthesis, pantothenate => CoA (M00120)
UDP-Glc biosynthesis, Glc => UDP-Glc (M00549)
Ascorbate degradation, ascorbate => D-xylulose-5P (M00550)
Galactose degradation, Leloir pathway, galactose => alpha-D-glucose-1P (M00632)
UDP-Gal biosynthesis, Gal => UDP-Gal (M00554)
Isoleucine biosynthesis, threonine => 2-oxobutanoate => isoleucine (M00570)
F-type ATPase, prokaryotes and chloroplasts (M00157)
Phosphate acetyltransferase-acetate kinase pathway, acetyl-CoA => acetate (M00579)
Leucine biosynthesis, 2-oxoisovalerate => 2-oxoisocaproate (M00432)
Fatty acid biosynthesis, initiation (M00082)
Fatty acid biosynthesis, elongation (M00083)
Pyruvate oxidation, pyruvate => acetyl-CoA (M00307)
Arginine biosynthesis, ornithine => arginine (M00844)
dTDP-L-Rha biosynthesis, Glc-1P => dTDP-L-Rha (M00793)
Pyrimidine deoxyribonucleotide biosynthesis, UDP => dTTP (M00938)
UDP-GlcNAc biosynthesis, prokaryotes, Fru-6P => UDP-GlcNAc (M00909)
Thiamine salvage pathway, HMP/HET => TMP (M00899)
UDP-MurNAc biosynthesis, Fru-6P => UDP-MurNAc (M00995)
UDP-Galf biosynthesis, UDP-Glc => UDP-Galf (M01004)
